AGORA2 Streptococcus pneumoniae GA04216: Squalene and cholesterol synthesis
Organism: Streptococcus pneumoniae GA04216
5 reactions and 5 genes.

1. Hydroxymethylglutaryl CoA synthase, EC 2.3.3.10
   Coenzyme A + proton + Hydroxymethylglutaryl-CoA <-> Acetoacetyl-CoA + Acetyl-CoA + Water  (cytosol)
   Genes: CN21_RS10965
   MetaNetX MNXR100660

2. Mevalonate Kinase (ATP) Cytosol
   ATP + (R)-mevalonate -> (R)-5-phosphonatomevalonate(3-) + ADP + proton  (cytosol)
   Genes: CN21_RS04845
   MetaNetX MNXR3507

3. Phosphomevalonate Kinase, Cytosol
   (R)-5-phosphonatomevalonate(3-) + ATP -> (R)-5-Diphosphomevalonate + ADP  (cytosol)
   Genes: CN21_RS04855
   MetaNetX MNXR69766

4. Diphosphomevalonate Decarboxylase, Cytosol
   (R)-5-Diphosphomevalonate + ATP -> ADP + Carbon dioxide + Isopentenyl diphosphate + hydrogenphosphate  (cytosol)
   Genes: CN21_RS04850
   MetaNetX MNXR68753

5. Isopentenyl-Diphosphate D-Isomerase, EC 5.3.3.2
   Isopentenyl diphosphate <-> Dimethylallyl diphosphate  (cytosol)
   Genes: CN21_RS04860
   Rhea 23287; KEGG R01123; MetaNetX MNXR100796

Genes: CN21_RS04850, CN21_RS10965, CN21_RS04860, CN21_RS04845, CN21_RS04855